Lactobacillus fermentum strain S13 (Tjmoutinho/Lactobacillus): Retinol metabolism
Organism: Limosilactobacillus fermentum
4 reactions and 6 genes.
The model file names no subsystems; reactions are grouped by the subsystem or pathway that their identifiers have in BiGG, VMH, KEGG or MetaCyc, so a group may be only a fragment of its pathway.

- Palmitoyl-CoA + Retinol ⇌ CoA + Retinol palmitate in the cytosol. Palmitoyl-CoA:retinol O-acyltransferase (EC 2.3.1.76), encoded by 1613_._138_._peg_._642.
- Retinol + Acyl-CoA ⇌ CoA + H+ + Retinyl ester in the cytosol. Acyl-CoA:retinol O-acyltransferase (EC 2.3.1.76), encoded by 1613_._138_._peg_._642.
- NAD + Retinol ⇌ NADH + H+ + Retinal in the cytosol. Retinol:NAD+ oxidoreductase (EC 1.1.1.1, 1.1.1.105), encoded by 1613_._138_._peg_._1207 or 1613_._138_._peg_._1316 or 1613_._138_._peg_._772 or 1613_._138_._peg_._990 or 1613_._138_._peg_._998.
- Palmitoyl-CoA + 11-cis-Retinol ⇌ CoA + 11-cis-Retinyl palmitate in the cytosol. Palmitoyl-CoA:retinol O-acyltransferase (EC 2.3.1.76), encoded by 1613_._138_._peg_._642.

Genes: 1613_._138_._peg_._642, 1613_._138_._peg_._1207, 1613_._138_._peg_._1316, 1613_._138_._peg_._772, 1613_._138_._peg_._990, 1613_._138_._peg_._998